Limonene and pinene degradation in Mycobacterium tuberculosis str. Beijing/NITR203
Subsystem of Path2Models BMID000000142540, a genome-scale metabolic model of Mycobacterium tuberculosis str. Beijing/NITR203. It holds 8 reactions and 23 genes.
The model assigns no subsystems; reactions are grouped by the KEGG pathway of their KEGG reaction, so a group may be only a fragment of its pathway. Arrows are two-way because the pipeline did not curate directions.

1. limonene 1,2-monooxygenase (MNXR16598_i), EC 1.14.13.107
   H2O + (4R)-limonene 1beta,2beta-epoxide + NAD(+) ⇌ H(+) + NADH(2-) + dioxygen + (4R)-limonene  (intracellular)
   Genes: J112_19455

2. limonene,NADPH:oxygen oxidoreductase (MNXR18846_i), EC 1.14.13.107
   H2O + (4R)-limonene 1beta,2beta-epoxide + NADP(+) ⇌ H(+) + dioxygen + NADPH + (4R)-limonene  (intracellular)
   Genes: J112_19455

3. (S)-limonene,NADH:oxygen oxidoreductase (MNXR18840_i), EC 1.14.13.107
   H2O + a (4S)-1,2-epoxymenth-8-ene + NAD(+) ⇌ H(+) + NADH(2-) + dioxygen + (4S)-limonene  (intracellular)
   Genes: J112_19455

4. (S)-limonene,NADPH:oxygen oxidoreductase (MNXR18842_i), EC 1.14.13.107
   H2O + NADP(+) + a (4S)-1,2-epoxymenth-8-ene ⇌ H(+) + dioxygen + NADPH + (4S)-limonene  (intracellular)
   Genes: J112_19455

5. limonene-1,2-epoxide hydrolase (MNXR9824_i), EC 3.3.2.8
   H2O + (4R)-limonene 1beta,2beta-epoxide ⇌ (1S,2S,4R)-limonene-1,2-diol  (intracellular)
   Genes: J112_14675

6. trans-2-Methyl-5-isopropylhexa-2,5-dienoyl-CoA hydro-lyase (MNXR4971_i), EC 4.2.1.17
   3-Hydroxy-2,6-dimethyl-5-methylene-heptanoyl-CoA ⇌ trans-2-Methyl-5-isopropylhexa-2,5-dienoyl-CoA + H2O  (intracellular)
   Genes: J112_01210 or J112_02425 or J112_03380 or J112_03605 or J112_03615 or J112_04625 or J112_04880 or J112_05245 or J112_05780 or J112_05785 or J112_06155 or J112_06160 or J112_07905 or J112_10310 or J112_13330 or J112_14360 or J112_15165 or J112_16280 or J112_18930 or J112_19110 or J112_20290

7. cis-2-Methyl-5-isopropylhexa-2,5-dienoyl-CoA hydro-lyase (MNXR1023_i), EC 4.2.1.17
   3-Hydroxy-2,6-dimethyl-5-methylene-heptanoyl-CoA ⇌ cis-2-Methyl-5-isopropylhexa-2,5-dienoyl-CoA + H2O  (intracellular)
   Genes: J112_01210 or J112_02425 or J112_03380 or J112_03605 or J112_03615 or J112_04625 or J112_04880 or J112_05245 or J112_05780 or J112_05785 or J112_06155 or J112_06160 or J112_07905 or J112_10310 or J112_13330 or J112_14360 or J112_15165 or J112_16280 or J112_18930 or J112_19110 or J112_20290

8. limonene-1,2-epoxide hydrolase (MNXR9821_i), EC 3.3.2.8
   H2O + a (4S)-1,2-epoxymenth-8-ene ⇌ (1R,2R,4S)-limonene-1,2-diol  (intracellular)
   Genes: J112_14675

Genes: J112_19455, J112_14675, J112_01210, J112_02425, J112_03380, J112_03605, J112_03615, J112_04625, J112_04880, J112_05245, J112_05780, J112_05785, J112_06155, J112_06160, J112_07905, J112_10310, J112_13330, J112_14360, J112_15165, J112_16280, J112_18930, J112_19110, J112_20290